Pseudoflavonifractor capillosus strain ATCC 29799 (cgj-tang/MAMBO_MCMC_run): Transport
Organism: Pseudoflavonifractor capillosus ATCC 29799
59 reactions and 78 genes.
The model file names no subsystems; reactions are grouped by the subsystem or pathway that their identifiers have in BiGG, VMH, KEGG or MetaCyc, so a group may be only a fragment of its pathway.

reaction | equation | compartment | EC | gene rule | PMID
Adenosylcobalamin transport via ABC system | Adenosylcobalamin [extracellular] + ATP [cytosol] + H2O [cytosol] => Adenosylcobalamin [cytosol] + ADP [cytosol] + H+ [cytosol] + phosphate [cytosol] | several | - | (0000000.0.peg.1011 and 0000000.0.peg.878 and 0000000.0.peg.880) or (0000000.0.peg.2163 and 0000000.0.peg.878 and 0000000.0.peg.879 and 0000000.0.peg.880) | -
L-arabinose transport via ABC system | L-arabinose [extracellular] + ATP [cytosol] + H2O [cytosol] => ADP [cytosol] + L-arabinose [cytosol] + H+ [cytosol] + phosphate [cytosol] | several | 3.6.3.17 | 0000000.0.peg.44 | -
L-asparagine reversible transport via proton symport | L-asparagine [extracellular] + H+ [extracellular] <=> L-asparagine [cytosol] + H+ [cytosol] | several | - | - | -
L-aspartate reversible transport via proton symport | L-aspartate(1-) [extracellular] + H+ [extracellular] <=> L-aspartate(1-) [cytosol] + H+ [cytosol] | several | - | - | -
Cob(II)alamin transport via ABC system | ATP [cytosol] + Cob(II)alamin [extracellular] + H2O [cytosol] => ADP [cytosol] + Cob(II)alamin [cytosol] + H+ [cytosol] + phosphate [cytosol] | several | - | (0000000.0.peg.1011 and 0000000.0.peg.878 and 0000000.0.peg.880) or (0000000.0.peg.2163 and 0000000.0.peg.878 and 0000000.0.peg.879 and 0000000.0.peg.880) | -
cadmium transport out via ABC system | ATP [cytosol] + Cadmium [cytosol] + H2O [cytosol] => ADP [cytosol] + Cadmium [extracellular] + H+ [cytosol] + phosphate [cytosol] | several | 3.6.3.3, 3.6.3.46 | (0000000.0.peg.1377 and 0000000.0.peg.1378) or 0000000.0.peg.2955 or 0000000.0.peg.3578 or 0000000.0.peg.715 or 0000000.0.peg.996 | -
cobalt transport in/out via permease (no H+) | Co2+ [cytosol] <=> Co2+ [extracellular] | several | - | 0000000.0.peg.3327 | -
chromate transport out via proton antiport | chromate [cytosol] + H+ [extracellular] <=> chromate [extracellular] + H+ [cytosol] | several | - | 0000000.0.peg.104 or 0000000.0.peg.482 or (0000000.0.peg.985 and 0000000.0.peg.986) | -
cytosine transport in via proton symport | cytosine [extracellular] + H+ [extracellular] => cytosine [cytosol] + H+ [cytosol] | several | - | 0000000.0.peg.1065 or 0000000.0.peg.1113 or 0000000.0.peg.3104 | -
iron (II) transport via ABC system | ATP [cytosol] + Fe2+ [extracellular] + H2O [cytosol] => ADP [cytosol] + Fe2+ [cytosol] + H+ [cytosol] + phosphate [cytosol] | several | - | 0000000.0.peg.1758 or 0000000.0.peg.2700 or 0000000.0.peg.3337 or 0000000.0.peg.994 | -
iron (III) transport via ABC system | ATP [cytosol] + Fe3+ [extracellular] + H2O [cytosol] => ADP [cytosol] + Fe3+ [cytosol] + H+ [cytosol] + phosphate [cytosol] | several | 3.6.3.30 | - | -
Ferrichrome transport via ABC module | ATP [cytosol] + Ferrichrome [extracellular] + H2O [cytosol] => ADP [cytosol] + Ferrichrome [cytosol] + H+ [cytosol] + phosphate [cytosol] | several | - | 0000000.0.peg.3579 and 0000000.0.peg.3581 | -
D-fructose transport via PEP:Pyr PTS | D-Fructose [extracellular] + Phosphoenolpyruvate [cytosol] => D-Fructose 1-phosphate [cytosol] + pyruvate [cytosol] | several | - | (0000000.0.peg.1740 and 0000000.0.peg.1741) or (0000000.0.peg.1740 and 0000000.0.peg.1741) or (0000000.0.peg.1740 and 0000000.0.peg.1741) | -
D-galactose transport via ABC system | ATP [cytosol] + D-Galactose [extracellular] + H2O [cytosol] => ADP [cytosol] + D-Galactose [cytosol] + H+ [cytosol] + phosphate [cytosol] | several | 3.6.3.17 | (0000000.0.peg.733 and 0000000.0.peg.737 and 0000000.0.peg.738) or (0000000.0.peg.737 and 0000000.0.peg.738 and 0000000.0.peg.739) | -
D-glucose transport via ABC system | ATP [cytosol] + D-glucose [extracellular] + H2O [cytosol] => ADP [cytosol] + D-glucose [cytosol] + H+ [cytosol] + phosphate [cytosol] | several | 3.6.3.17 | 0000000.0.peg.44 | -
D-glucose transport via PEP:Pyr PTS | D-glucose [extracellular] + Phosphoenolpyruvate [cytosol] => D-Glucose 6-phosphate [cytosol] + pyruvate [cytosol] | several | - | 0000000.0.peg.1150 or 0000000.0.peg.1150 or 0000000.0.peg.53 | -
L-glutamate transport via ABC system | ATP [cytosol] + L-glutamate(1-) [extracellular] + H2O [cytosol] => ADP [cytosol] + L-glutamate(1-) [cytosol] + H+ [cytosol] + phosphate [cytosol] | several | 3.6.3.21 | 0000000.0.peg.1098 | -
Gly-Cys ABC transporter | ATP [cytosol] + Gly-Cys [extracellular] + H2O [cytosol] => ADP [cytosol] + Gly-Cys [cytosol] + H+ [cytosol] + phosphate [cytosol] | several | - | (0000000.0.peg.2848 and 0000000.0.peg.2849 and 0000000.0.peg.2850 and 0000000.0.peg.2851) or (0000000.0.peg.624 and 0000000.0.peg.625 and 0000000.0.peg.626) | -
Glycyl-L-tyrosine transport via ABC system | ATP [cytosol] + Glycyl-L-tyrosine [extracellular] + H2O [cytosol] => ADP [cytosol] + Glycyl-L-tyrosine [cytosol] + H+ [cytosol] + phosphate [cytosol] | several | - | (0000000.0.peg.2848 and 0000000.0.peg.2849 and 0000000.0.peg.2850 and 0000000.0.peg.2851) or (0000000.0.peg.624 and 0000000.0.peg.625 and 0000000.0.peg.626) | -
hexanesulfonate transport via ABC system | ATP [cytosol] + H2O [cytosol] + hexanesulfonate [extracellular] => ADP [cytosol] + H+ [cytosol] + hexanesulfonate [cytosol] + phosphate [cytosol] | several | - | 0000000.0.peg.1002 | -
L-histidine reversible transport via proton symport | H+ [extracellular] + L-histidine [extracellular] <=> H+ [cytosol] + L-histidine [cytosol] | several | - | - | -
L-isoleucine transport via ABC system | ATP [cytosol] + H2O [cytosol] + L-isoleucine [extracellular] => ADP [cytosol] + H+ [cytosol] + L-isoleucine [cytosol] + phosphate [cytosol] | several | - | 0000000.0.peg.465 and 0000000.0.peg.466 and 0000000.0.peg.467 and 0000000.0.peg.468 and 0000000.0.peg.469 | -
L-isoleucine reversible transport via proton symport | H+ [extracellular] + L-isoleucine [extracellular] <=> H+ [cytosol] + L-isoleucine [cytosol] | several | - | 0000000.0.peg.2091 | -
lactose transport via ABC system (import) | ATP [cytosol] + H2O [cytosol] + Lactose [extracellular] => ADP [cytosol] + H+ [cytosol] + Lactose [cytosol] + phosphate [cytosol] | several | - | - | -
L-cysteate transport via ABC system | L-cysteate(1-) [extracellular] + ATP [cytosol] + H2O [cytosol] => L-cysteate(1-) [cytosol] + ADP [cytosol] + H+ [cytosol] + phosphate [cytosol] | several | - | 0000000.0.peg.1002 | -
L-leucine transport via ABC system | ATP [cytosol] + H2O [cytosol] + L-leucine [extracellular] => ADP [cytosol] + H+ [cytosol] + L-leucine [cytosol] + phosphate [cytosol] | several | - | 0000000.0.peg.465 and 0000000.0.peg.466 and 0000000.0.peg.467 and 0000000.0.peg.468 and 0000000.0.peg.469 | -
L-leucine reversible transport via proton symport | H+ [extracellular] + L-leucine [extracellular] <=> H+ [cytosol] + L-leucine [cytosol] | several | - | 0000000.0.peg.2091 | -
maltose transport via ABC system | ATP [cytosol] + H2O [cytosol] + Maltose [extracellular] => ADP [cytosol] + H+ [cytosol] + Maltose [cytosol] + phosphate [cytosol] | several | 3.6.3.19 | 0000000.0.peg.44 | -
maltose transport via PEP:Pyr PTS | Maltose [extracellular] + Phosphoenolpyruvate [cytosol] => Maltose 6-phosphate [cytosol] + pyruvate [cytosol] | several | - | 0000000.0.peg.53 | -
D-mannose transport via PEP:Pyr PTS | D-Mannose [extracellular] + Phosphoenolpyruvate [cytosol] => D-Mannose 6-phosphate [cytosol] + pyruvate [cytosol] | several | - | 0000000.0.peg.2715 and 0000000.0.peg.2716 and 0000000.0.peg.2718 | -
D-methionine transport via ABC system | ATP [cytosol] + H2O [cytosol] + D-Methionine [extracellular] => ADP [cytosol] + H+ [cytosol] + D-Methionine [cytosol] + phosphate [cytosol] | several | - | 0000000.0.peg.2167 and 0000000.0.peg.2168 | -
L-methionine S-oxide transport via ABC system | ATP [cytosol] + H2O [cytosol] + L-Methionine Sulfoxide [extracellular] => ADP [cytosol] + H+ [cytosol] + L-Methionine Sulfoxide [cytosol] + phosphate [cytosol] | several | - | 0000000.0.peg.2167 and 0000000.0.peg.2168 | -
L-methionine R-oxide transport via ABC system | ATP [cytosol] + H2O [cytosol] + L-methionine-R-sulfoxide [extracellular] => ADP [cytosol] + H+ [cytosol] + L-methionine-R-sulfoxide [cytosol] + phosphate [cytosol] | several | - | 0000000.0.peg.2167 and 0000000.0.peg.2168 | -
L-methionine transport via ABC system | ATP [cytosol] + H2O [cytosol] + L-methionine [extracellular] => ADP [cytosol] + H+ [cytosol] + L-methionine [cytosol] + phosphate [cytosol] | several | - | 0000000.0.peg.2167 and 0000000.0.peg.2168 | -
manganese transport via ABC system | ATP [cytosol] + H2O [cytosol] + Mn2+ [extracellular] => ADP [cytosol] + H+ [cytosol] + Mn2+ [cytosol] + phosphate [cytosol] | several | 3.6.3.35 | - | -
MOPS transport via ABC system | ATP [cytosol] + H2O [cytosol] + 3-(n-Morpholino)Propanesulfonic Acid [extracellular] => ADP [cytosol] + H+ [cytosol] + 3-(n-Morpholino)Propanesulfonic Acid [cytosol] + phosphate [cytosol] | several | - | 0000000.0.peg.1002 | -
methanesulfonate transport via ABC system (periplasm) | ATP [cytosol] + H2O [cytosol] + methanesulfonate [extracellular] => ADP [cytosol] + H+ [cytosol] + methanesulfonate [cytosol] + phosphate [cytosol] | several | - | 0000000.0.peg.1002 | -
L-phenylalanine reversible transport via proton symport | H+ [extracellular] + L-phenylalanine [extracellular] <=> H+ [cytosol] + L-phenylalanine [cytosol] | several | - | - | -
phosphate transport via ABC system | ATP [cytosol] + H2O [cytosol] + phosphate [extracellular] => ADP [cytosol] + H+ [cytosol] + 2 phosphate [cytosol] | several | 3.6.3.27 | 0000000.0.peg.215 and 0000000.0.peg.216 and 0000000.0.peg.217 and 0000000.0.peg.218 | -
Putrescine-ABC transport | ATP [cytosol] + H2O [cytosol] + Putrescine [extracellular] => ADP [cytosol] + H+ [cytosol] + phosphate [cytosol] + Putrescine [cytosol] | several | 3.6.3.31 | 0000000.0.peg.1674 and 0000000.0.peg.1675 and 0000000.0.peg.1676 and 0000000.0.peg.1677 | -
D-ribose transport via ABC system | ATP [cytosol] + H2O [cytosol] + D-ribose [extracellular] => ADP [cytosol] + H+ [cytosol] + phosphate [cytosol] + D-ribose [cytosol] | several | 3.6.3.17 | 0000000.0.peg.1029 | -
L-serine reversible transport via proton symport | H+ [extracellular] + L-serine [extracellular] <=> H+ [cytosol] + L-serine [cytosol] | several | - | - | -
sulfate transport in via proton symport | H+ [extracellular] + sulfate [extracellular] <=> H+ [cytosol] + sulfate [cytosol] | several | - | - | -
spermidine transport via ABC system | ATP [cytosol] + H2O [cytosol] + Spermidine [extracellular] => ADP [cytosol] + H+ [cytosol] + phosphate [cytosol] + Spermidine [cytosol] | several | 3.6.3.31 | 0000000.0.peg.1674 and 0000000.0.peg.1675 and 0000000.0.peg.1676 and 0000000.0.peg.1677 | -
taurine transport via ABC system | ATP [cytosol] + H2O [cytosol] + Taurine [extracellular] => ADP [cytosol] + H+ [cytosol] + phosphate [cytosol] + Taurine [cytosol] | several | 3.6.3.36 | (0000000.0.peg.1001 and 0000000.0.peg.1002) or 0000000.0.peg.1332 or 0000000.0.peg.2375 | -
thiamine transport via ABC system | ATP [cytosol] + H2O [cytosol] + Thiamin [extracellular] => ADP [cytosol] + H+ [cytosol] + phosphate [cytosol] + Thiamin [cytosol] | several | - | 0000000.0.peg.1304 and 0000000.0.peg.1307 | -
L-threonine reversible transport via proton symport | H+ [extracellular] + L-threonine [extracellular] <=> H+ [cytosol] + L-threonine [cytosol] | several | - | - | -
trehalose transport via PEP:Pyr PTS | Phosphoenolpyruvate [cytosol] + Trehalose [extracellular] => pyruvate [cytosol] + alpha,alpha-Trehalose 6-phosphate [cytosol] | several | 2.7.1.69 | 0000000.0.peg.869 | -
L-tryptophan reversible transport via proton symport | H+ [extracellular] + L-tryptophan [extracellular] <=> H+ [cytosol] + L-tryptophan [cytosol] | several | - | - | -
L-tyrosine reversible transport via proton symport | H+ [extracellular] + L-tyrosine [extracellular] <=> H+ [cytosol] + L-tyrosine [cytosol] | several | - | - | -
uracil transport in via proton symport | H+ [extracellular] + uracil [extracellular] => H+ [cytosol] + uracil [cytosol] | several | - | 0000000.0.peg.1065 or 0000000.0.peg.1113 or 0000000.0.peg.3104 or 0000000.0.peg.3301 | -
L-valine transport via ABC system | ATP [cytosol] + H2O [cytosol] + L-valine [extracellular] => ADP [cytosol] + H+ [cytosol] + phosphate [cytosol] + L-valine [cytosol] | several | - | 0000000.0.peg.465 and 0000000.0.peg.466 and 0000000.0.peg.467 and 0000000.0.peg.468 and 0000000.0.peg.469 | -
L-valine reversible transport via proton symport | H+ [extracellular] + L-valine [extracellular] <=> H+ [cytosol] + L-valine [cytosol] | several | - | 0000000.0.peg.2091 | -
xanthine transport in via proton symport | H+ [extracellular] + Xanthine [extracellular] => H+ [cytosol] + Xanthine [cytosol] | several | - | 0000000.0.peg.1135 or 0000000.0.peg.1277 | -
zinc transport via ABC system | ATP [cytosol] + H2O [cytosol] + Zinc [extracellular] => ADP [cytosol] + H+ [cytosol] + phosphate [cytosol] + Zinc [cytosol] | several | 3.6.3.5 | 0000000.0.peg.1003 and 0000000.0.peg.2774 and 0000000.0.peg.2775 and 0000000.0.peg.988 and 0000000.0.peg.989 | -
Copper transport via ABC system | ATP [cytosol] + Cu2+ [extracellular] + H2O [cytosol] => ADP [cytosol] + Cu2+ [cytosol] + H+ [cytosol] + phosphate [cytosol] | several | 3.6.3.4 | (0000000.0.peg.1377 and 0000000.0.peg.1378) or 0000000.0.peg.2955 or 0000000.0.peg.3578 or 0000000.0.peg.715 or 0000000.0.peg.996 | -
Copper export via ATPase | ATP [cytosol] + Cu2+ [cytosol] + H2O [cytosol] => ADP [cytosol] + Cu2+ [extracellular] + H+ [cytosol] + phosphate [cytosol] | several | 3.6.3, 3.6.3.4 | (0000000.0.peg.1377 and 0000000.0.peg.1378) or 0000000.0.peg.2955 or 0000000.0.peg.3578 or 0000000.0.peg.715 or 0000000.0.peg.996 | -
magnesium transport via ABC system | ATP [cytosol] + H2O [cytosol] + magnesium [extracellular] => ADP [cytosol] + H+ [cytosol] + magnesium [cytosol] + phosphate [cytosol] | several | 3.6.3.2 | - | -
magnesium transport in/out via permease (no H+) | magnesium [cytosol] <=> magnesium [extracellular] | several | - | 0000000.0.peg.2362 or 0000000.0.peg.3327 | -

Genes: 0000000.0.peg.1011, 0000000.0.peg.878, 0000000.0.peg.880, 0000000.0.peg.2163, 0000000.0.peg.879, 0000000.0.peg.44, 0000000.0.peg.1377, 0000000.0.peg.1378, 0000000.0.peg.2955, 0000000.0.peg.3578, 0000000.0.peg.715, 0000000.0.peg.996, 0000000.0.peg.3327, 0000000.0.peg.104, 0000000.0.peg.482, 0000000.0.peg.985, 0000000.0.peg.986, 0000000.0.peg.1065, 0000000.0.peg.1113, 0000000.0.peg.3104, 0000000.0.peg.1758, 0000000.0.peg.2700, 0000000.0.peg.3337, 0000000.0.peg.994, 0000000.0.peg.3579, 0000000.0.peg.3581, 0000000.0.peg.1740, 0000000.0.peg.1741, 0000000.0.peg.733, 0000000.0.peg.737, 0000000.0.peg.738, 0000000.0.peg.739, 0000000.0.peg.1150, 0000000.0.peg.53, 0000000.0.peg.1098, 0000000.0.peg.2848, 0000000.0.peg.2849, 0000000.0.peg.2850, 0000000.0.peg.2851, 0000000.0.peg.624, 0000000.0.peg.625, 0000000.0.peg.626, 0000000.0.peg.1002, 0000000.0.peg.465, 0000000.0.peg.466, 0000000.0.peg.467, 0000000.0.peg.468, 0000000.0.peg.469, 0000000.0.peg.2091, 0000000.0.peg.2715, 0000000.0.peg.2716, 0000000.0.peg.2718, 0000000.0.peg.2167, 0000000.0.peg.2168, 0000000.0.peg.2362, 0000000.0.peg.215, 0000000.0.peg.216, 0000000.0.peg.217, 0000000.0.peg.218, 0000000.0.peg.1674, 0000000.0.peg.1675, 0000000.0.peg.1676, 0000000.0.peg.1677, 0000000.0.peg.1029, 0000000.0.peg.1001, 0000000.0.peg.1332, 0000000.0.peg.2375, 0000000.0.peg.1304, 0000000.0.peg.1307, 0000000.0.peg.869, 0000000.0.peg.3301, 0000000.0.peg.1135, 0000000.0.peg.1277, 0000000.0.peg.1003, 0000000.0.peg.2774, 0000000.0.peg.2775, 0000000.0.peg.988, 0000000.0.peg.989